A KEGG organism pathway
Organism: Trichoderma reesei QM6a (Eukaryotes > Fungi > Ascomycetes > Sordariomycetes)
Projected from a reference pathway through KEGG orthologs, so not all of it need apply to this organism.

## Reaction sequence 1
(1) 1-Phosphatidyl-D-myo-inositol => (GlcNAc)1 (Ino-P)1. UDP-N-acetyl-D-glucosamine + 1-Phosphatidyl-D-myo-inositol <=> UDP + G00143 (R05916, EC 2.4.1.198). Catalysed by phosphatidylinositol N-acetylglucosaminyltransferase subunit A: TRIREDRAFT_63341; phosphatidylinositol N-acetylglucosaminyltransferase subunit H: TRIREDRAFT_110631; phosphatidylinositol N-acetylglucosaminyltransferase subunit C: TRIREDRAFT_65816; phosphatidylinositol N-acetylglucosaminyltransferase subunit Q: TRIREDRAFT_77634; dolichol phosphate-mannose biosynthesis regulatory protein: TRIREDRAFT_72896.
(2) (GlcNAc)1 (Ino-P)1 => (GlcN)1 (Ino-P)1. G00143 + H2O <=> G00144 + Acetate (R05917, EC 3.5.1.89). Catalysed by N-acetylglucosaminylphosphatidylinositol deacetylase: TRIREDRAFT_3101, TRIREDRAFT_58550.
(3) (GlcN)1 (Ino-P)1 => (GlcN)1 (Ino(acyl)-P)1. G00144 + Palmitoyl-CoA <=> G00145 + CoA (R05918, EC 2.3.-.-). Catalysed by glucosaminylphosphatidylinositol acyltransferase: TRIREDRAFT_63967.
(4) (GlcN)1 (Ino(acyl)-P)1 => (GlcN)1 (Ino(acyl)-P)1 (Man)1. Dolichyl phosphate D-mannose + G00145 <=> Dolichyl phosphate + G00146 (R05919, EC 2.4.1.-). Catalysed by GPI mannosyltransferase 1 subunit M: TRIREDRAFT_64543.
(5) (GlcN)1 (Ino(acyl)-P)1 (Man)1 <=> (GlcN)1 (Ino(acyl)-P)1 (Man)2. G00146 + Dolichyl phosphate D-mannose <=> G13128 + Dolichyl phosphate (R12350, EC 2.4.1.-). Catalysed by GPI mannosyltransferase 2: TRIREDRAFT_56203.
(6) (GlcN)1 (Ino(acyl)-P)1 (Man)2 <=> (GlcN)1 (Ino(acyl)-P)1 (Man)2 (EtN)1 (P)1. G13128 + Phosphatidylethanolamine <=> G00148 + 1,2-Diacyl-sn-glycerol (R12351, EC 2.7.-.-). Catalysed by GPI ethanolamine phosphate transferase 1: TRIREDRAFT_55321.
(7) (GlcN)1 (Ino(acyl)-P)1 (Man)2 (EtN)1 (P)1 => (GlcN)1 (Ino(acyl)-P)1 (Man)3 (EtN)1 (P)1. Dolichyl phosphate D-mannose + G00148 <=> Dolichyl phosphate + G00149 (R05922, EC 2.4.1.-). Catalysed by GPI mannosyltransferase 3: TRIREDRAFT_80714.
(8) (GlcN)1 (Ino(acyl)-P)1 (Man)3 (EtN)1 (P)1 => (GlcN)1 (Ino(acyl)-P)1 (Man)3 (EtN)2 (P)2. Phosphatidylethanolamine + G00149 <=> 1,2-Diacyl-sn-glycerol + G13044 (R08107, EC 2.7.-.-). Catalysed by GPI ethanolamine phosphate transferase 2/3 subunit F: TRIREDRAFT_5377; GPI ethanolamine phosphate transferase 3 subunit O: TRIREDRAFT_66844.
(9) (GlcN)1 (Ino(acyl)-P)1 (Man)3 (EtN)2 (P)2 => (GlcN)1 (Ino(acyl)-P)1 (Man)3 (EtN)3 (P)3. Phosphatidylethanolamine + G13044 <=> 1,2-Diacyl-sn-glycerol + G13152 (R12702, EC 2.7.-.-). Catalysed by GPI ethanolamine phosphate transferase 2/3 subunit F: TRIREDRAFT_5377; ethanolamine phosphate transferase 2 subunit G: TRIREDRAFT_61486.

## Reaction sequence 2 (genes listed for only part of it)
(1) C22970 => C22971. C22970 + H2O <=> C22971 + Hexadecanoic acid (R13398, EC 3.-.-.-). Catalysed by GPI inositol-deacylase: TRIREDRAFT_70772.
(2) C22971 => C22963. C22971 + H2O <=> C22963 + Ethanolamine phosphate (R13399, EC 3.1.-.-). Catalysed by ethanolamine phosphate phosphodiesterase: TRIREDRAFT_119800, TRIREDRAFT_79490.
(3) C22963 => C22964. C22963 + H2O <=> C22964 + Unsaturated fatty acid (R13394, EC 3.1.1.-). Catalysed by post-GPI attachment to proteins factor 3: TRIREDRAFT_82606.
(4) C22964 => C22965. Reaction R13396. No gene is listed for this step.

## Further reactions
* Dolichyl phosphate D-mannose + (GlcN)1 (Ino(acyl)-P)1 (Man)3 (EtN)1 (P)1 => (GlcN)1 (Ino(acyl)-P)1 (Man)4 (EtN)1 (P)1. Dolichyl phosphate D-mannose + G00149 <=> Dolichyl phosphate + G00140 (R07129, EC 2.4.1.-). Catalysed by GPI mannosyltransferase 4: TRIREDRAFT_55005.
* (GlcN)1 (Ino(acyl)-P)1 (Man)4 (EtN)1 (P)1 + Phosphatidylethanolamine => (GlcN)1 (Ino(acyl)-P)1 (Man)4 (EtN)2 (P)2. Phosphatidylethanolamine + G00140 <=> 1,2-Diacyl-sn-glycerol + G00141 (R05923, EC 2.7.-.-). Catalysed by GPI ethanolamine phosphate transferase 2/3 subunit F: TRIREDRAFT_5377; GPI ethanolamine phosphate transferase 3 subunit O: TRIREDRAFT_66844.
* (GlcN)1 (Ino(acyl)-P)1 (Man)4 (EtN)2 (P)2 + Phosphatidylethanolamine => (GlcN)1 (Ino(acyl)-P)1 (Man)4 (EtN)3 (P)3. Phosphatidylethanolamine + G00141 <=> 1,2-Diacyl-sn-glycerol + G00151 (R05924, EC 2.7.-.-). Catalysed by GPI ethanolamine phosphate transferase 2/3 subunit F: TRIREDRAFT_5377; ethanolamine phosphate transferase 2 subunit G: TRIREDRAFT_61486.
* C22972 => Hexadecanoic acid + C22966. C22972 + H2O <=> C22966 + Hexadecanoic acid (R12687, EC 3.-.-.-). Catalysed by GPI inositol-deacylase: TRIREDRAFT_70772.
* C22966 => C22967. C22966 + H2O <=> C22967 + Unsaturated fatty acid (R13395, EC 3.1.1.-). Catalysed by post-GPI attachment to proteins factor 3: TRIREDRAFT_82606.
* Cerotoyl-CoA + C22967 => C22968. C22967 + Cerotoyl-CoA <=> C22968 + CoA (R13397). Catalysed by membrane-bound O-acyltransferase GUP1_2: TRIREDRAFT_64704.
* (GlcN)1 (Man)4 (EtN)1 (P)1 (protein)1 (Cer)1 (Ino-P)1 => (GlcN)1 (Man)5 (EtN)1 (P)1 (protein)1 (Cer)1 (Ino-P)1. GDP-D-mannose + G13356 <=> GDP + G13357 (R13393, EC 2.4.1.-). Catalysed by alpha1,3-mannosyltransferase: TRIREDRAFT_56876.

## Other genes on the map
* TRIREDRAFT_121504: hypothetical protein [K05289]
* TRIREDRAFT_74947: glycosylphosphatidylinositol transamidase [K05290]
* TRIREDRAFT_62563: hypothetical protein [K05291]
* TRIREDRAFT_70823: hypothetical protein [K05292]
* TRIREDRAFT_63946: hypothetical protein [K05293]
* TRIREDRAFT_60793: hypothetical protein [K27881]

The pathway described above: Glycosylphosphatidylinositol (GPI)-anchor biosynthesis - Trichoderma reesei QM6a
KEGG pathway tre00563
Class: Metabolism > Glycan biosynthesis and metabolism

Cell surface proteins can be attached to the cell membrane via the glycolipid structure called glycosylphosphatidylinositol (GPI) anchor. Hundreds of GPI-anchored proteins have been identified in many eukaryotes ranging from protozoa and fungi to mammals. All protein-linked GPI anchors share a common core structure, characterized by the substructure Man (a1-4) GlcN (a1-6) myo-inositol-1P-lipid. Biosynthesis of GPI anchors proceeds in three stages: (i) preassembly of a GPI precursor in the ER membrane, (ii) attachment of the GPI to the C-terminus of a newly synthesized protein in the lumen of the ER, and (iii) lipid remodeling and/or carbohydrate side-chain modifications in the ER and the Golgi. Defects of GPI anchor biosynthesis gene result in a genetic disorder, paroxysmal nocturnal hemoglobinuria.
